One subsystem of AGORA2 Escherichia coli EC4439, a genome-scale metabolic model of Escherichia coli EC4439, version 2.01: 5 reactions and 3 genes.

- CMP-N-acetyl-beta-neuraminate(2-) + ganglioside GM1 ⇌ CMP + GD1b + H+ in the cytosol. GD1b synthase, encoded by ECEC4439_RS23150 or WP_000347215.1.
- N-Acetyl-D-galactosaminyl-1,4-beta-N-acetylneuraminyl-2,3-alpha-D- galactosyl-1,4-beta-D-glucosylceramide + CMP-N-acetyl-beta-neuraminate(2-) ⇌ CMP + GD2 + H+ in the cytosol. GD2 synthase, encoded by WP_000347215.1 or ECEC4439_RS23150.
- CMP-N-acetyl-beta-neuraminate(2-) + GT1a ⇌ CMP + GQ1 + H+ in the cytosol. GQ1 synthase, encoded by ECEC4439_RS23150 or WP_000347215.1.
- CMP-N-acetyl-beta-neuraminate(2-) + N-acetylneuraminosyl-D-galactosyl-N-acetyl-D-galactosaminyl-(N-acetylneuraminosyl)-D-galactosyl-D-glucosylceramide dianion ⇌ CMP + GT1b + H+ in the cytosol. GT1b synthase, encoded by ECEC4439_RS23150 or WP_000347215.1.
- GT1b + H2O → N-acetylneuraminate + GD1b in the cytosol. Sialidase, Cytosol (Neu2), encoded by WP_000871478.1. MetaNetX MNXR85310.

Genes: ECEC4439_RS23150, WP_000347215.1, WP_000871478.1

Subsystem: O-glycan degradation